Riboflavin metabolism in Pluralibacter gergoviae
Subsystem of KBase model GCF_000757785.1, a genome-scale metabolic model of Pluralibacter gergoviae. It holds 9 reactions and 6 genes.
The model file names no subsystems; reactions are grouped by the subsystem or pathway that their identifiers have in BiGG, VMH, KEGG or MetaCyc, so a group may be only a fragment of its pathway.

1. D-ribulose 5-phosphate formate-lyase (L-3,4-dihydroxybutan-2-one 4-phosphate-forming), EC 4.1.99.12
   D-Ribulose5-phosphate => Formate + H+ + 3-4-dihydroxy-2-butanone4-phosphate  (cytosol)
   Genes: LG71_RS07450 and LG71_RS17825

2. 5-amino-6-(D-ribitylamino)uracil butanedionetransferase, EC 2.5.1.78
   4--1-D-Ribitylamino-5-aminouracil + 3-4-dihydroxy-2-butanone4-phosphate <=> 2 H2O + Phosphate + H+ + 6-7-Dimethyl-8--1-D-ribityllumazine  (cytosol)
   Genes: LG71_RS22745

3. 6,7-Dimethyl-8-(1-D-ribityl)lumazine:6,7-dimethyl-8-(1-D-ribityl)lumazine 2,3-butanediyltransferase, EC 2.5.1.9
   H+ + 2 6-7-Dimethyl-8--1-D-ribityllumazine => Riboflavin + 4--1-D-Ribitylamino-5-aminouracil  (cytosol)
   Genes: LG71_RS15275

4. ATP:riboflavin 5'-phosphotransferase, EC 2.7.1.26
   ATP + Riboflavin <=> ADP + FMN + H+  (cytosol)
   Genes: LG71_RS24355

5. ATP:FMN adenylyltransferase, EC 2.7.7.2
   ATP + FMN => PPi + FAD  (cytosol)
   Genes: LG71_RS24355

6. GTP 7,8-8,9-dihydrolase (diphosphate-forming), EC 3.5.4.25
   3 H2O + GTP => PPi + Formate + 3 H+ + 2,5-Diamino-6-(5'-phosphoribosylamino)-4-pyrimidineone  (cytosol)
   Genes: LG71_RS17825

7. 2,5-Diamino-6-hydroxy-4-(5-phosphoribosylamino)-pyrimidine 2-aminohydrolase, EC 3.5.4.26
   H2O + H+ + 2,5-Diamino-6-(5'-phosphoribosylamino)-4-pyrimidineone => NH3 + 5-Amino-6--5-phosphoribosylaminouracil  (cytosol)
   Genes: LG71_RS22750

8. 5-amino-6-(5-phosphoribitylamino)uracil:NADP+ 1'-oxidoreductase, EC 1.1.1.193
   NADP + 5-Amino-6--5-phosphoribitylaminouracil <=> NADPH + H+ + 5-Amino-6--5-phosphoribosylaminouracil  (cytosol)
   Genes: LG71_RS22750

9. pyrimidine phosphatase, EC 3.1.3.-, 3.1.3.104
   H2O + 5-Amino-6--5-phosphoribitylaminouracil => Phosphate + 4--1-D-Ribitylamino-5-aminouracil  (cytosol)